Ubiquinone Biosynthesis in Shewanella amazonensis SB2B
Subsystem of Shewanella_amazonensis_SB2B_SEED_model (yw595/SEED), a genome-scale metabolic model of Shewanella amazonensis SB2B. It holds 8 reactions and 9 genes.

reaction | equation | compartment | EC | gene rule | PMID
rxn00966: chorismate pyruvate-lyase (4-hydroxybenzoate-forming) | Chorismate -> Pyruvate + 4-Hydroxybenzoate | cytosol | 4.1.3.40 | peg.3746 | -
rxn03893: Hydroxybenzoate octaprenyltransferase | 4-Hydroxybenzoate + Farnesylfarnesylgeraniol -> PPi + 3-Octaprenyl-4-hydroxybenzoate | cytosol | 2.5.1.- | peg.437 | -
rxn03393: Octaprenyl-hydroxybenzoate decarboxylase | H+ + 3-Octaprenyl-4-hydroxybenzoate -> CO2 + 2-Octaprenylphenol | cytosol | 4.1.1.- | (peg.443) or (peg.804) | -
rxn03394 | NADPH + O2 + H+ + 2-Octaprenylphenol -> H2O + NADP + 2-Octaprenyl-6-hydroxyphenol | cytosol | 1.14.13.- | peg.3311 | -
rxn03395: 2-octaprenyl-6-hydroxyphenol methylase | S-Adenosyl-L-methionine + 2-Octaprenyl-6-hydroxyphenol <-> S-Adenosyl-homocysteine + H+ + 2-Octaprenyl-6-methoxyphenol | cytosol | 2.1.1.64 | peg.1789 | -
rxn12224: 2-octaprenyl-6-methoxyphenol hydroxylase | O2 + 2-Octaprenyl-6-methoxyphenol -> H2O + 2-Octaprenyl-6-methoxy-1,4-benzoquinone | cytosol | - | peg.2808 | -
rxn03397 | S-Adenosyl-L-methionine + 2-Octaprenyl-6-methoxy-1,4-benzoquinone -> S-Adenosyl-homocysteine + H+ + 2-Octaprenyl-3-methyl-6-methoxy-1,4-benzoquinone | cytosol | 2.1.1.- | peg.3309 | -
rxn04139: 2-Octaprenyl-3-methyl-6-methoxy-1,4-benzoquinone ,NADPH2:oxygen | NADPH + O2 + 2-Octaprenyl-3-methyl-6-methoxy-1,4-benzoquinone -> H2O + NADP + 2-Octaprenyl-3-methyl-5-hydroxy-6-methoxy-1,4-benzoquinone | cytosol | 1.14.13.- | peg.2807 | -

Genes: peg.3746, peg.2807, peg.443, peg.804, peg.1789, peg.3311, peg.2808, peg.3309, peg.437